One subsystem of AGORA 1.03 Methylobacterium radiotolerans JCM 2831, a genome-scale metabolic model of Methylobacterium radiotolerans JCM 2831: 24 reactions and 30 genes.

reaction | equation | compartment | EC | gene rule | PMID
Adenosylhomocysteinase | S-Adenosyl-L-homocysteine + H2O <-> Adenosine + L-homocysteine | cytosol | - | g.1428.peg.6232 or (g.1428.peg.3143 or g.1428.peg.6301) | -
O-Acetyl-L-homoserine acetate-lyase | O-Acetyl-L-homoserine + Reduced thioredoxin + thiosulfate(2-) <-> acetate + H+ + L-homocysteine + Sulfite + Oxidized thioredoxin | cytosol | - | 426355.14.peg.1215 or 426355.14.peg.5811 or 426355.14.peg.722 | -
cysteine synthase (Thiosulfate) | O-Acetyl-L-serine + Reduced thioredoxin + thiosulfate(2-) <-> acetate + L-cysteine + H+ + Sulfite + Oxidized thioredoxin | cytosol | - | 426355.14.peg.3437 | -
Cysteine Desulfhydrase | L-cysteine + H2O -> Hydrogen sulfide + Ammonium + pyruvate | cytosol | 4.4.1.1, 4.4.1.28, 4.4.1.8 | g.1428.peg.4188 or g.1428.peg.1140 | -
O-acetylhomoserine (thiol)-lyase | O-Acetyl-L-homoserine + Hydrogen sulfide -> acetate + H+ + L-homocysteine | cytosol | 2.5.1.49 | 426355.14.peg.1215 or 426355.14.peg.5811 or 426355.14.peg.722 | -
Cystathionine Beta-Synthase | L-homocysteine + L-serine -> L-cystathionine + H2O | cytosol | 4.2.1.22 | 426355.14.peg.1143 | -
Cystathionine G-Lyase | L-cystathionine + H2O -> 2-Oxobutanoate + L-cysteine + Ammonium | cytosol | 4.4.1.1 | g.1428.peg.4188 | -
O-succinylhomoserine lyase (elimination), reversible | H2O + O-Succinyl-L-homoserine <-> 2-Oxobutanoate + H+ + Ammonium + Succinate | cytosol | 2.5.1.48, 4.2.99.9, 4.3.1 | g.1428.peg.3882 or g.1428.peg.2908 | -
O-succinylhomoserine lyase reversible | L-cysteine + O-Succinyl-L-homoserine <-> L-cystathionine + H+ + Succinate | cytosol | - | 426355.14.peg.4488 | -
cystathionine b-lyase | L-cystathionine + H2O -> L-homocysteine + Ammonium + pyruvate | cytosol | 4.4.1.8 | 426355.14.peg.2226 | -
Methionine Synthase | 5-Methyltetrahydrofolate + L-homocysteine -> H+ + L-methionine + 5,6,7,8-Tetrahydrofolate | cytosol | 2.1.1.13 | 426355.14.peg.2183 | -
Methionine Adenosyltransferase | ATP + H2O + L-methionine -> S-Adenosyl-L-methionine + phosphate + Diphosphate | cytosol | 2.5.1.6 | g.1428.peg.3263 | -
O-Acetyl-L-homoserine succinate-lyase (adding cysteine) | O-Acetyl-L-homoserine + L-cysteine -> acetate + L-cystathionine + H+ | cytosol | 2.5.1.48 | 426355.14.peg.4488 | -
cysteine synthase | O-Acetyl-L-serine + Hydrogen sulfide -> acetate + L-cysteine + H+ | cytosol | 2.5.1.47, 2.5.1.65 | 426355.14.peg.3437 | -
O-succinylhomoserine lyase (H2S), irreversible | Hydrogen sulfide + O-Succinyl-L-homoserine -> H+ + L-homocysteine + Succinate | cytosol | 2.5.1.-, 2.5.1.48 | 426355.14.peg.4488 | -
sulfite reductase (NADPH2) | 3 H2O + Hydrogen sulfide + 3 NADP+ <-> 5 H+ + 3 NADPH + Sulfite | cytosol | 1.8.1.2 | g.1428.peg.230 and g.1428.peg.108 | -
S-adenosylhomocysteine nucleosidase reversible | S-Adenosyl-L-homocysteine + H2O <-> Adenine + S-Ribosyl-L-homocysteine | cytosol | 3.2.2.9 | g.1428.peg.4803 and g.1428.peg.4803 | -
S-ribosylhomocysteine cleavage enzyme | S-Ribosyl-L-homocysteine -> 4,5-dihydroxy-2,3-pentanedione + L-homocysteine | cytosol | 4.4.1.21 | - | -
homoserine O-trans-acetylase | Acetyl-CoA + L-homoserine <-> O-Acetyl-L-homoserine + CoA | cytosol | 2.3.1.31 | 426355.14.peg.1936 or 426355.14.peg.1937 or 426355.14.peg.5567 | -
3-Mercaptolactate:NAD+ Oxidoreductase | 3-Mercaptolactate + NAD+ <-> H+ + 3-mercaptopyruvate + NADH | cytosol | - | g.1428.peg.5940 or g.1428.peg.2331 or g.1428.peg.1777 | -
3-Mercaptopyruvate Sulfurtransferase | hydrogen cyanide + 3-mercaptopyruvate -> H+ + pyruvate + thiocyanate | cytosol | 2.8.1.2 | g.1428.peg.4255 | -
RE3009C | Phosphoadenosine phosphosulfate + Reduced thioredoxin -> 2 H+ + adenosine 3,5-bismonophosphate(4-) + Sulfite + Oxidized thioredoxin | cytosol | - | g.1428.peg.981 and g.1428.peg.981 | -
Serine acetyltransferase (EC 2.3.1.30) | Acetyl-CoA + L-serine -> O-Acetyl-L-serine + CoA | cytosol | - | 426355.14.peg.1461 or 426355.14.peg.3861 | -
L-Serine Ammonia-Lyase Ec:4.3.1.17 | L-serine -> Ammonium + pyruvate | cytosol | - | g.1428.peg.1448 and g.1428.peg.1448 | -

Genes: g.1428.peg.6232, g.1428.peg.3143, g.1428.peg.6301, g.1428.peg.4803, 426355.14.peg.1215, 426355.14.peg.5811, 426355.14.peg.722, g.1428.peg.4188, g.1428.peg.1140, 426355.14.peg.3437, 426355.14.peg.2226, 426355.14.peg.1143, 426355.14.peg.1936, 426355.14.peg.1937, 426355.14.peg.5567, g.1428.peg.5940, g.1428.peg.2331, g.1428.peg.1777, g.1428.peg.4255, g.1428.peg.3263, 426355.14.peg.4488, 426355.14.peg.2183, g.1428.peg.981, 426355.14.peg.1461, 426355.14.peg.3861, g.1428.peg.3882, g.1428.peg.2908, g.1428.peg.230, g.1428.peg.108, g.1428.peg.1448

Subsystem: Methionine and cysteine metabolism